Carbon metabolism - Enterococcus faecalis 7L76
KEGG pathway ene01200
Organism: Enterococcus faecalis 7L76 (Prokaryotes > Bacteria > Bacilli > Enterococcus)
The steps and any description are KEGG's general ones. This genome's genes are matched to them by orthology.
Class: Pathway map

Glycolysis, core module involving three-carbon compounds (module M00002, complete in this genome)
1. Glycerone phosphate <=> D-Glyceraldehyde 3-phosphate. D-Glyceraldehyde 3-phosphate <=> Glycerone phosphate (R01015, EC 5.3.1.1). Catalysed by triosephosphate isomerase (TIM): ENT_13020, ENT_15760.
2. D-Glyceraldehyde 3-phosphate <=> 3-Phospho-D-glyceroyl phosphate. D-Glyceraldehyde 3-phosphate + Orthophosphate + NAD+ <=> 3-Phospho-D-glyceroyl phosphate + NADH + H+ (R01061, EC 1.2.1.12). Catalysed by glyceraldehyde 3-phosphate dehydrogenase (phosphorylating): ENT_09190, ENT_13040.
3. 3-Phospho-D-glyceroyl phosphate <=> 3-Phospho-D-glycerate. ATP + 3-Phospho-D-glycerate <=> ADP + 3-Phospho-D-glyceroyl phosphate (R01512, EC 2.7.2.3). Catalysed by phosphoglycerate kinase: ENT_13030.
4. 3-Phospho-D-glycerate <=> 2-Phospho-D-glycerate. 2-Phospho-D-glycerate <=> 3-Phospho-D-glycerate (R01518, EC 5.4.2.11). Catalysed by 2,3-bisphosphoglycerate-dependent phosphoglycerate mutase: ENT_02630.
5. 2-Phospho-D-glycerate <=> Phosphoenolpyruvate. 2-Phospho-D-glycerate <=> Phosphoenolpyruvate + H2O (R00658, EC 4.2.1.11). Catalysed by enolase 1/2/3: ENT_13010.
6. Phosphoenolpyruvate => Pyruvate. ATP + Pyruvate <=> ADP + Phosphoenolpyruvate (R00200, EC 2.7.1.40). Catalysed by pyruvate kinase: ENT_30730.

Pentose phosphate pathway, oxidative phase, glucose-6P => ribulose-5P (module M00006, complete in this genome)
1. beta-D-Glucose 6-phosphate => D-Glucono-1,5-lactone 6-phosphate. beta-D-Glucose 6-phosphate + NADP+ <=> D-Glucono-1,5-lactone 6-phosphate + NADPH + H+ (R02736, EC 1.1.1.363, 1.1.1.49). Catalysed by glucose-6-phosphate 1-dehydrogenase: ENT_20830. Alternatively: beta-D-Glucose 6-phosphate + NAD+ <=> D-Glucono-1,5-lactone 6-phosphate + NADH + H+ (R10907, EC 1.1.1.363). Catalysed by glucose-6-phosphate 1-dehydrogenase: ENT_20830.
2. D-Glucono-1,5-lactone 6-phosphate => 6-Phospho-D-gluconate. D-Glucono-1,5-lactone 6-phosphate + H2O <=> 6-Phospho-D-gluconate (R02035, EC 3.1.1.31). Catalysed by 6-phosphogluconolactonase: ENT_12660.
3. 6-Phospho-D-gluconate => D-Ribulose 5-phosphate. 6-Phospho-D-gluconate + NADP+ <=> D-Ribulose 5-phosphate + CO2 + NADPH + H+ (R01528, EC 1.1.1.44). Catalysed by 6-phosphogluconate dehydrogenase: ENT_28850, ENT_30760. Alternatively: 6-Phospho-D-gluconate + NAD+ <=> D-Ribulose 5-phosphate + CO2 + NADH + H+ (R10221, EC 1.1.1.343). Catalysed by 6-phosphogluconate dehydrogenase: ENT_28850, ENT_30760.

Pyruvate oxidation, pyruvate => acetyl-CoA (module M00307, complete in this genome)
1. Pyruvate + Thiamin diphosphate => 2-(alpha-Hydroxyethyl)thiamine diphosphate. Pyruvate + Thiamin diphosphate <=> 2-(alpha-Hydroxyethyl)thiamine diphosphate + CO2 (R00014, EC 1.2.4.1). Catalysed by pyruvate dehydrogenase E1 component subunit beta: ENT_07970.
2. 2-(alpha-Hydroxyethyl)thiamine diphosphate + Enzyme N6-(lipoyl)lysine <=> [Dihydrolipoyllysine-residue acetyltransferase] S-acetyldihydrolipoyllysine + Thiamin diphosphate (R03270, EC 1.2.4.1). Catalysed by pyruvate dehydrogenase E1 component subunit beta: ENT_07970.
3. [Dihydrolipoyllysine-residue acetyltransferase] S-acetyldihydrolipoyllysine => Acetyl-CoA + Enzyme N6-(dihydrolipoyl)lysine. Acetyl-CoA + Enzyme N6-(dihydrolipoyl)lysine <=> CoA + [Dihydrolipoyllysine-residue acetyltransferase] S-acetyldihydrolipoyllysine (R02569, EC 2.3.1.12). Catalysed by pyruvate dehydrogenase E2 component (dihydrolipoyllysine-residue acetyltransferase): ENT_07980.
  Alternative to steps 1-3: Pyruvate => Acetyl-CoA. Pyruvate + CoA + NAD+ <=> Acetyl-CoA + CO2 + NADH + H+ (R00209, EC 1.2.1.104). Catalysed by pyruvate dehydrogenase E1 component subunit beta: ENT_07970; dihydrolipoyl dehydrogenase: ENT_07990, ENT_10650; pyruvate dehydrogenase E2 component (dihydrolipoyllysine-residue acetyltransferase): ENT_07980. Alternatively: 2 Reduced ferredoxin + Acetyl-CoA + CO2 + 2 H+ <=> 2 Oxidized ferredoxin + Pyruvate + CoA (R01196, EC 1.2.7.1). Catalysed by pyruvate-ferredoxin/flavodoxin oxidoreductase: ENT_14450, ENT_17360. Alternatively: Pyruvate + CoA + Oxidized flavodoxin <=> Acetyl-CoA + CO2 + Reduced flavodoxin (R10866, EC 1.2.8.1). Catalysed by pyruvate-ferredoxin/flavodoxin oxidoreductase: ENT_14450, ENT_17360.
4. Enzyme N6-(dihydrolipoyl)lysine => Enzyme N6-(lipoyl)lysine. Enzyme N6-(dihydrolipoyl)lysine + NAD+ <=> Enzyme N6-(lipoyl)lysine + NADH + H+ (R07618, EC 1.8.1.4). Catalysed by dihydrolipoyl dehydrogenase: ENT_07990, ENT_10650.

Cysteine biosynthesis, serine => cysteine (module M00021, complete in this genome)
1. L-Serine => O-Acetyl-L-serine. L-Serine + Acetyl-CoA <=> O-Acetyl-L-serine + CoA (R00586, EC 2.3.1.30). Catalysed by serine O-acetyltransferase: ENT_01030.
2. O-Acetyl-L-serine + Hydrogen sulfide => L-Cysteine. O-Acetyl-L-serine + Hydrogen sulfide <=> L-Cysteine + Acetate (R00897, EC 2.5.1.47). Catalysed by cysteine synthase: ENT_09750, ENT_26390.

Glycolysis (Embden-Meyerhof pathway), glucose => pyruvate (module M00001, partly present)
1. alpha-D-Glucose => alpha-D-Glucose 6-phosphate. ATP + alpha-D-Glucose <=> ADP + alpha-D-Glucose 6-phosphate (R01786, EC 2.7.1.2). Catalysed by glucokinase: ENT_19540.
2. alpha-D-Glucose 6-phosphate <=> D-Fructose 6-phosphate. Reaction R13199. No gene is listed for this step.
3. D-Fructose 6-phosphate => D-Fructose 1,6-bisphosphate. ATP + D-Fructose 6-phosphate <=> ADP + D-Fructose 1,6-bisphosphate (R00756, EC 2.7.1.11). Catalysed by 6-phosphofructokinase 1: ENT_30720.
4. D-Fructose 1,6-bisphosphate <=> Glycerone phosphate + D-Glyceraldehyde 3-phosphate (R01068, EC 4.1.2.13). Catalysed by fructose-bisphosphate aldolase, class II: ENT_05930.
5. Glycerone phosphate <=> D-Glyceraldehyde 3-phosphate. Reaction R01015 (ENT_13020, ENT_15760), as in step 1 of module M00002.
6. D-Glyceraldehyde 3-phosphate <=> 3-Phospho-D-glyceroyl phosphate. Reaction R01061 (ENT_09190, ENT_13040), as in step 2 of module M00002.
7. 3-Phospho-D-glyceroyl phosphate <=> 3-Phospho-D-glycerate. Reaction R01512 (ENT_13030), as in step 3 of module M00002.
8. 3-Phospho-D-glycerate <=> 2-Phospho-D-glycerate. Reaction R01518 (ENT_02630), as in step 4 of module M00002.
9. 2-Phospho-D-glycerate <=> Phosphoenolpyruvate. Reaction R00658 (ENT_13010), as in step 5 of module M00002.
10. Phosphoenolpyruvate => Pyruvate. Reaction R00200 (ENT_30730), as in step 6 of module M00002.

Pentose phosphate pathway (Pentose phosphate cycle) (module M00004, partly present)
1. beta-D-Glucose 6-phosphate => D-Glucono-1,5-lactone 6-phosphate. Reaction R02736 (ENT_20830), as in step 1 of module M00006. Alternatively: Reaction R10907 (ENT_20830), as in step 1 of module M00006.
2. D-Glucono-1,5-lactone 6-phosphate => 6-Phospho-D-gluconate. Reaction R02035 (ENT_12660), as in step 2 of module M00006.
3. 6-Phospho-D-gluconate => D-Ribulose 5-phosphate. Reaction R01528 (ENT_28850, ENT_30760), as in step 3 of module M00006. Alternatively: Reaction R10221 (ENT_28850, ENT_30760), as in step 3 of module M00006.
4. D-Ribulose 5-phosphate <=> D-Xylulose 5-phosphate (R01529, EC 5.1.3.1). Catalysed by ribulose-phosphate 3-epimerase: ENT_28620.
5. From the product of step 3: D-Ribulose 5-phosphate <=> D-Ribose 5-phosphate. D-Ribose 5-phosphate <=> D-Ribulose 5-phosphate (R01056, EC 5.3.1.6). Catalysed by ribose 5-phosphate isomerase A: ENT_02650.
6. D-Ribose 5-phosphate + D-Xylulose 5-phosphate <=> Sedoheptulose 7-phosphate + D-Glyceraldehyde 3-phosphate. Reaction R01641. No gene is listed for this step.
7. Sedoheptulose 7-phosphate + D-Glyceraldehyde 3-phosphate <=> D-Erythrose 4-phosphate + D-Fructose 6-phosphate (R08575, EC 2.2.1.2). Catalysed by transaldolase: ENT_15770.
8. D-Erythrose 4-phosphate + D-Xylulose 5-phosphate <=> D-Fructose 6-phosphate + D-Glyceraldehyde 3-phosphate. Reaction R01067. No gene is listed for this step.
9. D-Fructose 6-phosphate <=> alpha-D-Glucose 6-phosphate. Reaction R13199. No gene is listed for this step.
10. alpha-D-Glucose 6-phosphate => beta-D-Glucose 6-phosphate. Reaction R02739. No gene is listed for this step.

Semi-phosphorylative Entner-Doudoroff pathway, gluconate => glycerate-3P (module M00308, partly present)
1. D-Gluconic acid => 2-Dehydro-3-deoxy-D-gluconate. Reaction R01538. No gene is listed for this step.
2. 2-Dehydro-3-deoxy-D-gluconate => 2-Dehydro-3-deoxy-6-phospho-D-gluconate. ATP + 2-Dehydro-3-deoxy-D-gluconate <=> ADP + 2-Dehydro-3-deoxy-6-phospho-D-gluconate (R01541, EC 2.7.1.45). Catalysed by 2-dehydro-3-deoxygluconokinase: ENT_22510, ENT_25650.
3. 2-Dehydro-3-deoxy-6-phospho-D-gluconate <=> D-Glyceraldehyde 3-phosphate + Pyruvate (R05605, EC 4.1.2.14). Catalysed by 2-dehydro-3-deoxyphosphogluconate aldolase / (4S)-4-hydroxy-2-oxoglutarate aldolase: ENT_15780.
4. D-Glyceraldehyde 3-phosphate <=> 3-Phospho-D-glyceroyl phosphate. Reaction R01061 (ENT_09190, ENT_13040), as in step 2 of module M00002.
5. 3-Phospho-D-glyceroyl phosphate <=> 3-Phospho-D-glycerate. Reaction R01512 (ENT_13030), as in step 3 of module M00002.

Further reactions
  Acetyl-CoA => Malonyl-CoA. ATP + Acetyl-CoA + HCO3- <=> ADP + Orthophosphate + Malonyl-CoA (R00742, EC 6.4.1.2). Catalysed by acetyl-CoA carboxylase, biotin carboxylase subunit: ENT_19900; acetyl-CoA carboxylase carboxyl transferase subunit alpha: ENT_19880; acetyl-CoA carboxylase carboxyl transferase subunit beta: ENT_19890; acetyl-CoA carboxylase biotin carboxyl carrier protein: ENT_19920.
  D-Erythrose 4-phosphate + Glycerone phosphate => Sedoheptulose 1,7-bisphosphate. Sedoheptulose 1,7-bisphosphate <=> Glycerone phosphate + D-Erythrose 4-phosphate (R01829, EC 4.1.2.13). Catalysed by fructose-bisphosphate aldolase, class II: ENT_05930.
  Pyruvate => Phosphoenolpyruvate. ATP + Pyruvate + Orthophosphate <=> AMP + Phosphoenolpyruvate + Diphosphate (R00206, EC 2.7.9.1). Catalysed by pyruvate, orthophosphate dikinase: ENT_30480.
  Glycine => L-Serine. 5,10-Methylenetetrahydrofolate + Glycine + H2O <=> Tetrahydrofolate + L-Serine (R00945, EC 2.1.2.1). Catalysed by glycine hydroxymethyltransferase: ENT_17290.
  Glycine => Ammonia. Glycine + Tetrahydrofolate + NAD+ <=> 5,10-Methylenetetrahydrofolate + Ammonia + CO2 + NADH + H+ (R01221, EC 1.4.1.27). Catalysed by dihydrolipoyl dehydrogenase: ENT_07990, ENT_10650; glycine cleavage system H protein: ENT_17120.
  Coenzyme M 7-mercaptoheptanoylthreonine-phosphate heterodisulfide => Coenzyme B + Coenzyme M. Coenzyme B + Coenzyme M + 2 Reduced ferredoxin + 2 CO2 + 2 H+ <=> Coenzyme M 7-mercaptoheptanoylthreonine-phosphate heterodisulfide + 2 Oxidized ferredoxin + 2 Formate (R11944, EC 1.8.98.6). Catalysed by formate dehydrogenase (coenzyme F420) alpha subunit: ENT_08450.
  Formate + Tetrahydrofolate => 10-Formyltetrahydrofolate. Tetrahydrofolate + Formate + ATP <=> ADP + Orthophosphate + 10-Formyltetrahydrofolate (R00943, EC 6.3.4.3). Catalysed by formate--tetrahydrofolate ligase: ENT_11330.
  10-Formyltetrahydrofolate => 5,10-Methenyltetrahydrofolate. 5,10-Methenyltetrahydrofolate + H2O <=> 10-Formyltetrahydrofolate + H+ (R01655, EC 3.5.4.9). Catalysed by methylenetetrahydrofolate dehydrogenase (NADP+) / methenyltetrahydrofolate cyclohydrolase: ENT_21110.
  5,10-Methenyltetrahydrofolate => 5,10-Methylenetetrahydrofolate. 5,10-Methylenetetrahydrofolate + NADP+ <=> 5,10-Methenyltetrahydrofolate + NADPH (R01220, EC 1.5.1.5). Catalysed by methylenetetrahydrofolate dehydrogenase (NADP+) / methenyltetrahydrofolate cyclohydrolase: ENT_21110.
  Dihydrolipoylprotein => Lipoylprotein. Dihydrolipoylprotein + NAD+ <=> Lipoylprotein + NADH + H+ (R03815, EC 1.8.1.4). Catalysed by dihydrolipoyl dehydrogenase: ENT_07990, ENT_10650.
  D-Ribose 5-phosphate <=> 5-Phospho-alpha-D-ribose 1-diphosphate. ATP + D-Ribose 5-phosphate <=> AMP + 5-Phospho-alpha-D-ribose 1-diphosphate (R01049, EC 2.7.6.1). Catalysed by ribose-phosphate pyrophosphokinase: ENT_29050.
  2-Oxoglutarate => Succinyl-CoA. 2-Oxoglutarate + CoA + NAD+ <=> Succinyl-CoA + CO2 + NADH + H+ (R08549, EC 1.2.1.105). Catalysed by dihydrolipoyl dehydrogenase: ENT_07990, ENT_10650.
  L-Serine => Ammonia + Pyruvate. L-Serine <=> Pyruvate + Ammonia (R00220, EC 4.3.1.17). Catalysed by L-serine dehydratase: ENT_01500, ENT_01510, ENT_18850, ENT_18860.
  Ammonia => Carbamoyl phosphate. ATP + Ammonia + HCO3- <=> ADP + Carbamoyl phosphate + H2O (R00150, EC 2.7.2.2). Catalysed by carbamate kinase: ENT_01580, ENT_17540, ENT_23680.
  Formate => CO2. Formate + Coenzyme F420 <=> CO2 + Reduced coenzyme F420 (R10797, EC 1.17.98.3). Catalysed by formate dehydrogenase (coenzyme F420) alpha subunit: ENT_08450.
  D-Gluconic acid => 6-Phospho-D-gluconate. ATP + D-Gluconic acid <=> ADP + 6-Phospho-D-gluconate (R01737, EC 2.7.1.12). Catalysed by gluconokinase: ENT_29830.
  Links beta-D-Glucose and D-Glucono-1,5-lactone. beta-D-Glucose + NAD+ <=> D-Glucono-1,5-lactone + NADH + H+ (R01520, EC 1.1.1.47). Catalysed by glucose 1-dehydrogenase: ENT_15570.
  Links beta-D-Glucose and D-Glucono-1,5-lactone. beta-D-Glucose + NADP+ <=> D-Glucono-1,5-lactone + NADPH + H+ (R01521, EC 1.1.1.47). Catalysed by glucose 1-dehydrogenase: ENT_15570.

Modules complete in this genome
  Cysteine biosynthesis, serine => cysteine (M00021)
  Glycolysis, core module involving three-carbon compounds (M00002)
  PRPP biosynthesis, ribose-5P => PRPP (M00005)
  Pentose phosphate pathway, oxidative phase, glucose-6P => ribulose-5P (M00006)
  Pyruvate oxidation, pyruvate => acetyl-CoA (M00307)
